# Biosynthesis of secondary metabolites - Helicobacter acinonychis (part 2 of 2)
KEGG pathway hac01110
Organism: Helicobacter acinonychis (Prokaryotes > Bacteria > Campylobacterota > Helicobacter)
Derived from the reference map by orthology, which does not show that the pathway is active here.

Further reactions:
* trans,trans-Farnesyl diphosphate <=> all-trans-Octaprenyl diphosphate. trans,trans-Farnesyl diphosphate + 5 Isopentenyl diphosphate <=> all-trans-Octaprenyl diphosphate + 5 Diphosphate (R09248, EC 2.5.1.90). Catalysed by octaprenyl-diphosphate synthase: ispB (Hac_1378).
* Acyl-carrier protein + Malonyl-CoA <=> Malonyl-[acyl-carrier protein]. Malonyl-CoA + Acyl-carrier protein <=> CoA + Malonyl-[acyl-carrier protein] (R01626, EC 2.3.1.39). Catalysed by [acyl-carrier-protein] S-malonyltransferase: fabD (Hac_1515).
* Acetyl-CoA <=> Malonyl-CoA. ATP + Acetyl-CoA + HCO3- <=> ADP + Orthophosphate + Malonyl-CoA (R00742, EC 6.4.1.2). Catalysed by acetyl-CoA carboxylase, biotin carboxylase subunit: accC (Hac_0497); acetyl-CoA carboxylase carboxyl transferase subunit alpha: accA (Hac_0778); acetyl-CoA carboxylase carboxyl transferase subunit beta: accD (Hac_1026); acetyl-CoA carboxylase biotin carboxyl carrier protein: accB (Hac_0496).
* Acetate <=> Acetyl-CoA. ATP + Acetate + CoA <=> AMP + Diphosphate + Acetyl-CoA (R00235, EC 6.2.1.1). Catalysed by acetyl-CoA synthetase: acoE (Hac_1156).
* Malonyl-CoA <=> Dodecanoyl-[acyl-carrier protein]. Malonyl-CoA + Acetyl-CoA <=> Dodecanoyl-[acyl-carrier protein] (R11671). Catalysed by 3-oxoacyl-[acyl-carrier protein] reductase: fabG (Hac_0781); enoyl-[acyl-carrier protein] reductase I: fabI (Hac_0380); [acyl-carrier-protein] S-malonyltransferase: fabD.
* L-Aspartate <=> Oxaloacetate. L-Aspartate + 2-Oxoglutarate <=> Oxaloacetate + L-Glutamate (R00355, EC 2.6.1.1). Catalysed by aspartate aminotransferase: aspB.
* Pyruvate <=> Phosphoenolpyruvate. ATP + Pyruvate + H2O <=> AMP + Phosphoenolpyruvate + Orthophosphate (R00199, EC 2.7.9.2). Catalysed by pyruvate, water dikinase: ppsA (Hac_1459).
* Pyruvate <=> Acetyl-CoA. 2 Reduced ferredoxin + Acetyl-CoA + CO2 + 2 H+ <=> 2 Oxidized ferredoxin + Pyruvate + CoA (R01196, EC 1.2.7.1, 1.2.7.11). Catalysed by pyruvate ferredoxin oxidoreductase alpha subunit: porA (Hac_0431); pyruvate ferredoxin oxidoreductase beta subunit: porB (Hac_0430); pyruvate ferredoxin oxidoreductase delta subunit: porD (Hac_0432); 2-oxoglutarate/2-oxoacid ferredoxin oxidoreductase subunit alpha: oorA (Hac_1422); 2-oxoglutarate/2-oxoacid ferredoxin oxidoreductase subunit beta: oorB (Hac_1421).
* 4-Coumarate <=> 4-Hydroxystyrene. 4-Coumarate <=> 4-Hydroxystyrene + CO2 (R02952, EC 4.1.1.102). Catalysed by flavin prenyltransferase: ubiD.
* L-Tyrosine <=> 3-(4-Hydroxyphenyl)pyruvate. L-Tyrosine + 2-Oxoglutarate <=> 3-(4-Hydroxyphenyl)pyruvate + L-Glutamate (R00734, EC 2.6.1.1). Catalysed by aspartate aminotransferase: aspB.
* Dimethylallyl diphosphate <=> tRNA containing 6-isopentenyladenosine. Dimethylallyl diphosphate + tRNA adenine <=> Diphosphate + tRNA containing 6-isopentenyladenosine (R01122, EC 2.5.1.75). Catalysed by tRNA dimethylallyltransferase: miaA (Hac_0022).
* Dimethylallyl diphosphate <=> 1-Hydroxy-2-methyl-2-butenyl 4-diphosphate. Dimethylallyl diphosphate + 2 Oxidized ferredoxin + H2O <=> 1-Hydroxy-2-methyl-2-butenyl 4-diphosphate + 2 Reduced ferredoxin + 2 H+ (R08210, EC 1.17.7.4). Catalysed by 4-hydroxy-3-methylbut-2-en-1-yl diphosphate reductase: lytB.
* Chorismate <=> 3-[(1-Carboxyvinyl)oxy]benzoate. Chorismate <=> 3-[(1-Carboxyvinyl)oxy]benzoate + H2O (R10666, EC 4.2.1.151). Catalysed by chorismate dehydratase: Hac_0643.
* 3-[(1-Carboxyvinyl)oxy]benzoate <=> 6-Amino-6-deoxyfutalosine. S-Adenosyl-L-methionine + 3-[(1-Carboxyvinyl)oxy]benzoate + H2O <=> 6-Amino-6-deoxyfutalosine + L-Methionine + HCO3- (R10667, EC 2.5.1.120). Catalysed by aminodeoxyfutalosine synthase: Hac_0839.
* 6-Amino-6-deoxyfutalosine <=> Dehypoxanthine futalosine. 6-Amino-6-deoxyfutalosine + H2O <=> Dehypoxanthine futalosine + Adenine (R10668, EC 3.2.2.30). Catalysed by adenosylhomocysteine/aminodeoxyfutalosine nucleosidase: Hac_1516.
* Dehypoxanthine futalosine <=> Cyclic dehypoxanthine futalosine. Dehypoxanthine futalosine + S-Adenosyl-L-methionine <=> Cyclic dehypoxanthine futalosine + 5'-Deoxyadenosine + L-Methionine (R08588, EC 1.21.98.1). Catalysed by cyclic dehypoxanthinyl futalosine synthase: Hac_0841.
* Cyclic dehypoxanthine futalosine <=> 1,4-Dihydroxy-6-naphthoate. Cyclic dehypoxanthine futalosine <=> 1,4-Dihydroxy-6-naphthoate + Glycerone (R08589, EC 4.1.99.29). Catalysed by 5,8-dihydroxy-2-naphthoate synthase: Hac_0335.
* 6-Amino-6-deoxyfutalosine <=> Futalosine. 6-Amino-6-deoxyfutalosine + H2O <=> Futalosine + Ammonia (R10695, EC 3.5.4.40). Catalysed by aminodeoxyfutalosine deaminase: Hac_0525.
* 2-Oxoglutarate <=> Succinyl-CoA. 2 Reduced ferredoxin + Succinyl-CoA + CO2 + 2 H+ <=> 2 Oxidized ferredoxin + 2-Oxoglutarate + CoA (R01197, EC 1.2.7.11, 1.2.7.3). Catalysed by 2-oxoglutarate/2-oxoacid ferredoxin oxidoreductase subunit alpha: oorA; 2-oxoglutarate/2-oxoacid ferredoxin oxidoreductase subunit beta: oorB; 2-oxoglutarate ferredoxin oxidoreductase subunit delta: oorD (Hac_1423); 2-oxoglutarate ferredoxin oxidoreductase subunit gamma: oorC (Hac_1420).
* Uroporphyrinogen I <=> Coproporphyrinogen I. Uroporphyrinogen I <=> Coproporphyrinogen I + 4 CO2 (R04972, EC 4.1.1.37). Catalysed by uroporphyrinogen decarboxylase: hemE.
* Heme <=> Biliverdin-IX-delta. Heme + 3 Reduced acceptor + 3 Oxygen <=> Biliverdin-IX-delta + CO + Fe2+ + 3 Acceptor + 3 H2O (R11816, EC 1.14.99.58). Catalysed by heme oxygenase (biliverdin-IX-beta and delta-forming): Hac_1003.
* 3-Phospho-D-glycerate <=> 3-Phospho-D-glyceroyl phosphate. ATP + 3-Phospho-D-glycerate <=> ADP + 3-Phospho-D-glyceroyl phosphate (R01512, EC 2.7.2.3). Catalysed by phosphoglycerate kinase: pgk (Hac_0274).
* 3-Phospho-D-glycerate <=> 3-Phosphonooxypyruvate. 3-Phospho-D-glycerate + NAD+ <=> 3-Phosphonooxypyruvate + NADH + H+ (R01513, EC 1.1.1.95). Catalysed by D-3-phosphoglycerate dehydrogenase / 2-oxoglutarate reductase: serA (Hac_0455).
* L-Serine <=> Pyruvate. L-Serine <=> Pyruvate + Ammonia (R00220, EC 4.3.1.17). Catalysed by L-serine dehydratase: sdaA (Hac_0312).
* L-Serine <=> O-Phospho-L-serine. O-Phospho-L-serine + H2O <=> L-Serine + Orthophosphate (R00582, EC 3.1.3.3). Catalysed by phosphoserine phosphatase: serB (Hac_0485), serB (Hac_1062).
* L-Cystathionine <=> L-Homocysteine. L-Cystathionine + H2O <=> L-Homocysteine + Ammonia + Pyruvate (R01286, EC 4.4.1.13). Catalysed by cysteine-S-conjugate beta-lyase: metB (Hac_1464).
* 2-Oxo-5-methylthiopentanoic acid <=> Homomethionine. 2-Oxo-5-methylthiopentanoic acid + L-Amino acid <=> Homomethionine + 2-Oxo acid (R08622, EC 2.6.1.-). Catalysed by branched-chain amino acid aminotransferase: ilvE.
* 2-Phospho-D-glycerate <=> Phosphoenolpyruvate. 2-Phospho-D-glycerate <=> Phosphoenolpyruvate + H2O (R00658, EC 4.2.1.11). Catalysed by enolase 1/2/3: eno (Hac_0337).
* 2-Phospho-D-glycerate <=> 3-Phospho-D-glycerate (R01518, EC 5.4.2.12). Catalysed by 2,3-bisphosphoglycerate-independent phosphoglycerate mutase: pgm (Hac_1059).
* Ammonia <=> L-Glutamine. L-Glutamine + H2O <=> L-Glutamate + Ammonia (R00256, EC 6.3.5.5). Catalysed by carbamoyl-phosphate synthase large subunit: carB; carbamoyl-phosphate synthase small subunit: pyrA.
* L-Proline <=> (S)-1-Pyrroline-5-carboxylate. L-Proline + NAD+ <=> (S)-1-Pyrroline-5-carboxylate + NADH + H+ (R01248, EC 1.5.1.2). Catalysed by pyrroline-5-carboxylate reductase: proC (Hac_1325).
* L-Proline <=> (S)-1-Pyrroline-5-carboxylate. L-Proline + NADP+ <=> (S)-1-Pyrroline-5-carboxylate + NADPH + H+ (R01251, EC 1.5.1.2). Catalysed by pyrroline-5-carboxylate reductase: proC.
* L-Proline <=> (S)-1-Pyrroline-5-carboxylate. L-Proline + Quinone <=> (S)-1-Pyrroline-5-carboxylate + Hydroquinone (R01253, EC 1.5.5.2). Catalysed by RHH-type transcriptional regulator, proline utilization regulon repressor / proline dehydrogenase / delta 1-pyrroline-5-carboxylate dehydrogenase: putA (Hac_1557).
* Phosphatidate <=> CDP-diacylglycerol. CDP-diacylglycerol + H2O <=> CMP + Phosphatidate (R01797, EC 3.6.1.26). Catalysed by CDP-diacylglycerol pyrophosphatase: cdh (Hac_1235).
* CDP-diacylglycerol <=> Phosphatidylserine. CDP-diacylglycerol + L-Serine <=> CMP + Phosphatidylserine (R01800, EC 2.7.8.8). Catalysed by CDP-diacylglycerol---serine O-phosphatidyltransferase: pssA (Hac_1181).
* Phosphatidylserine <=> Phosphatidylethanolamine. Phosphatidylserine <=> Phosphatidylethanolamine + CO2 (R02055, EC 4.1.1.65). Catalysed by phosphatidylserine decarboxylase: psd (Hac_0198).
* Phosphatidate <=> CDP-diacylglycerol. CTP + Phosphatidate <=> Diphosphate + CDP-diacylglycerol (R01799, EC 2.7.7.41). Catalysed by phosphatidate cytidylyltransferase: cdsA (Hac_1504).
* Phosphatidate <=> 1-Acyl-sn-glycerol 3-phosphate. Phosphatidate + CoA <=> 1-Acyl-sn-glycerol 3-phosphate + Acyl-CoA (R02241, EC 2.3.1.51). Catalysed by 1-acyl-sn-glycerol-3-phosphate acyltransferase: plsC (Hac_0277).
* 1,2-Diacyl-sn-glycerol <=> Phosphatidate. ATP + 1,2-Diacyl-sn-glycerol <=> ADP + Phosphatidate (R02240, EC 2.7.1.107). Catalysed by diacylglycerol kinase (ATP): dgkA (Hac_0960).
* Phosphatidylcholine <=> (9Z,12Z,15Z)-Octadecatrienoic acid. Phosphatidylcholine + H2O <=> 1-Acyl-sn-glycero-3-phosphocholine + (9Z,12Z,15Z)-Octadecatrienoic acid (R07859, EC 3.1.1.4). Catalysed by phospholipase A1/A2: pldA (Hac_0820).
* Phosphatidylcholine <=> (9Z,12Z,15Z)-Octadecatrienoic acid. Phosphatidylcholine + H2O <=> 2-Acyl-sn-glycero-3-phosphocholine + (9Z,12Z,15Z)-Octadecatrienoic acid (R07860, EC 3.1.1.32). Catalysed by phospholipase A1/A2: pldA.
* ADP <=> ATP. ATP + NDP <=> ADP + Nucleoside triphosphate (R00331, EC 2.7.4.6). Catalysed by nucleoside-diphosphate kinase: ndk (Hac_0383).
* S-Adenosylmethioninamine + Putrescine <=> Spermidine. S-Adenosylmethioninamine + Putrescine <=> 5'-Methylthioadenosine + Spermidine (R01920, EC 2.5.1.16). Catalysed by spermidine synthase: speE (Hac_1202).
* sn-Glycerol 3-phosphate <=> Glycerone phosphate. sn-Glycerol 3-phosphate + NAD+ <=> Glycerone phosphate + NADH + H+ (R00842, EC 1.1.1.94). Catalysed by glycerol-3-phosphate dehydrogenase (NAD(P)+): gpsA (Hac_1037).
* sn-Glycerol 3-phosphate <=> Glycerone phosphate. sn-Glycerol 3-phosphate + NADP+ <=> Glycerone phosphate + NADPH + H+ (R00844, EC 1.1.1.94). Catalysed by glycerol-3-phosphate dehydrogenase (NAD(P)+): gpsA.
* sn-Glycerol 3-phosphate <=> 1-Acyl-sn-glycerol 3-phosphate. Acyl phosphate + sn-Glycerol 3-phosphate <=> 1-Acyl-sn-glycerol 3-phosphate + Orthophosphate (R12241, EC 2.3.1.275). Catalysed by acyl phosphate:glycerol-3-phosphate acyltransferase: Hac_0075.
* D-Ribulose 5-phosphate <=> D-Xylulose 5-phosphate (R01529, EC 5.1.3.1). Catalysed by ribulose-phosphate 3-epimerase: rpe (Hac_1779).
* 2-Polyprenyl-6-methoxy-1,4-benzoquinone <=> 2-Polyprenyl-3-methyl-6-methoxy-1,4-benzoquinone. 2-Polyprenyl-6-methoxy-1,4-benzoquinone + S-Adenosyl-L-methionine <=> 2-Polyprenyl-3-methyl-6-methoxy-1,4-benzoquinone + S-Adenosyl-L-homocysteine (R08774). Catalysed by demethylmenaquinone methyltransferase / 2-methoxy-6-polyprenyl-1,4-benzoquinol methylase: ubiE.
* D-Fructose 1,6-bisphosphate <=> Glycerone phosphate + D-Glyceraldehyde 3-phosphate (R01068, EC 4.1.2.13). Catalysed by fructose-bisphosphate aldolase, class II: fba (Hac_0357).
* D-Glyceraldehyde 3-phosphate <=> Glycerone phosphate (R01015, EC 5.3.1.1). Catalysed by triosephosphate isomerase (TIM): tim (Hac_0379).
* D-Glyceraldehyde 3-phosphate <=> 3-Phospho-D-glyceroyl phosphate. D-Glyceraldehyde 3-phosphate + Orthophosphate + NAD+ <=> 3-Phospho-D-glyceroyl phosphate + NADH + H+ (R01061, EC 1.2.1.12). Catalysed by glyceraldehyde 3-phosphate dehydrogenase (phosphorylating): gap (Hac_0275), gapA (Hac_0698).
* D-Glyceraldehyde 3-phosphate + D-Fructose 6-phosphate <=> D-Erythrose 4-phosphate + D-Xylulose 5-phosphate. D-Fructose 6-phosphate + D-Glyceraldehyde 3-phosphate <=> D-Erythrose 4-phosphate + D-Xylulose 5-phosphate (R01067, EC 2.2.1.1). Catalysed by transketolase: tktA (Hac_0794).
* D-Glyceraldehyde 3-phosphate + Sedoheptulose 7-phosphate <=> D-Xylulose 5-phosphate + D-Ribose 5-phosphate. Sedoheptulose 7-phosphate + D-Glyceraldehyde 3-phosphate <=> D-Ribose 5-phosphate + D-Xylulose 5-phosphate (R01641, EC 2.2.1.1). Catalysed by transketolase: tktA.
* D-Ribose 5-phosphate <=> 5-Phospho-alpha-D-ribose 1-diphosphate. ATP + D-Ribose 5-phosphate <=> AMP + 5-Phospho-alpha-D-ribose 1-diphosphate (R01049, EC 2.7.6.1). Catalysed by ribose-phosphate pyrophosphokinase: prsA (Hac_0677).
* D-Ribose 5-phosphate <=> D-Ribulose 5-phosphate (R01056, EC 5.3.1.6). Catalysed by ribose 5-phosphate isomerase B: rpiB (Hac_1438).
* D-Glyceraldehyde 3-phosphate + Sedoheptulose 7-phosphate <=> D-Erythrose 4-phosphate + D-Fructose 6-phosphate. Sedoheptulose 7-phosphate + D-Glyceraldehyde 3-phosphate <=> D-Erythrose 4-phosphate + D-Fructose 6-phosphate (R08575, EC 2.2.1.2). Catalysed by transaldolase: tal (Hac_1755).
* D-Fructose 6-phosphate <=> D-Fructose 1,6-bisphosphate. D-Fructose 1,6-bisphosphate + H2O <=> D-Fructose 6-phosphate + Orthophosphate (R00762, EC 3.1.3.11). Catalysed by fructose-1,6-bisphosphatase I: fbp (Hac_1780).
* Indole <=> L-Tryptophan. L-Serine + Indole <=> L-Tryptophan + H2O (R00674, EC 4.2.1.20). Catalysed by tryptophan synthase alpha chain: trpA; tryptophan synthase beta chain: trpB.
* L-Arginine <=> Urea + L-Ornithine. L-Arginine + H2O <=> L-Ornithine + Urea (R00551, EC 3.5.3.1). Catalysed by arginase: rocF (Hac_1761).
* L-Arginine <=> Agmatine. L-Arginine <=> Agmatine + CO2 (R00566, EC 4.1.1.19). Catalysed by arginine decarboxylase: speA (Hac_0610).
* Agmatine <=> N-Carbamoylputrescine. Agmatine + H2O <=> N-Carbamoylputrescine + Ammonia (R01416, EC 3.5.3.12). Catalysed by agmatine deiminase: Hac_0084.
* Agmatine <=> N1-[(S)-3-amino-3-carboxypropyl]agmatine. N1-[(S)-3-amino-3-carboxypropyl]agmatine + NADP+ + H2O <=> Agmatine + L-Aspartate 4-semialdehyde + NADPH + H+ (R13291, EC 1.5.1.55). Catalysed by carboxyaminopropylagmatine dehydrogenase: lys1 (Hac_0077).
* N1-[(S)-3-amino-3-carboxypropyl]agmatine <=> N1-(3-Aminopropyl)agmatine. N1-[(S)-3-amino-3-carboxypropyl]agmatine <=> N1-(3-Aminopropyl)agmatine + CO2 (R13284, EC 4.1.1.127). Catalysed by carboxyaminopropylagmatine decarboxylase: nspC (Hac_1688).
* Prephenate <=> 3-(4-Hydroxyphenyl)pyruvate. Prephenate + NAD+ <=> 3-(4-Hydroxyphenyl)pyruvate + CO2 + NADH + H+ (R01728, EC 1.3.1.12). Catalysed by prephenate dehydrogenase: tyrA (Hac_0058).
* Isocitrate <=> Oxalosuccinate. Isocitrate + NADP+ <=> Oxalosuccinate + NADPH + H+ (R01899, EC 1.1.1.42). Catalysed by isocitrate dehydrogenase: icdA (Hac_0041).
* Oxalosuccinate <=> 2-Oxoglutarate. Oxalosuccinate <=> 2-Oxoglutarate + CO2 (R00268, EC 1.1.1.42). Catalysed by isocitrate dehydrogenase: icdA.
* (S)-Malate <=> Oxaloacetate. (S)-Malate + Quinone <=> Oxaloacetate + Hydroquinone (R00361, EC 1.1.5.4). Catalysed by malate dehydrogenase (quinone): Hac_1519.
* (S)-Malate <=> Fumarate. (S)-Malate <=> Fumarate + H2O (R01082, EC 4.2.1.2). Catalysed by fumarate hydratase, class II: fumC (Hac_0131).
* D-Glucose 1-phosphate <=> alpha-D-Glucose 6-phosphate (R00959, EC 5.4.2.2). Catalysed by phosphomannomutase / phosphoglucomutase: algC.
* alpha-D-Glucose 6-phosphate <=> beta-D-Glucose 6-phosphate (R02739, EC 5.3.1.9). Catalysed by glucose-6-phosphate isomerase: pgi (Hac_1346).
* beta-D-Glucose 6-phosphate <=> D-Glucono-1,5-lactone 6-phosphate. beta-D-Glucose 6-phosphate + NADP+ <=> D-Glucono-1,5-lactone 6-phosphate + NADPH + H+ (R02736, EC 1.1.1.363, 1.1.1.49). Catalysed by glucose-6-phosphate 1-dehydrogenase: unnamed protein product (Hac_0441).
* D-Glucono-1,5-lactone 6-phosphate <=> 6-Phospho-D-gluconate. D-Glucono-1,5-lactone 6-phosphate + H2O <=> 6-Phospho-D-gluconate (R02035, EC 3.1.1.31). Catalysed by 6-phosphogluconolactonase: pgl (Hac_0440).
* beta-D-Glucose 6-phosphate <=> D-Glucono-1,5-lactone 6-phosphate. beta-D-Glucose 6-phosphate + NAD+ <=> D-Glucono-1,5-lactone 6-phosphate + NADH + H+ (R10907, EC 1.1.1.363). Catalysed by glucose-6-phosphate 1-dehydrogenase: unnamed protein product.
* alpha-D-Glucose 6-phosphate <=> beta-D-Fructose 6-phosphate (R02740, EC 5.3.1.9). Catalysed by glucose-6-phosphate isomerase: pgi.
* alpha-D-Glucose 6-phosphate <=> D-Fructose 6-phosphate (R13199, EC 5.3.1.9). Catalysed by glucose-6-phosphate isomerase: pgi.
* D-Glucose 1-phosphate <=> D-Glucose 6-phosphate (R08639, EC 5.4.2.2). Catalysed by phosphomannomutase / phosphoglucomutase: algC.
* D-Glucose 6-phosphate <=> D-Glucose. ATP + D-Glucose <=> ADP + D-Glucose 6-phosphate (R00299, EC 2.7.1.2). Catalysed by glucokinase: glk (Hac_0439).
* D-Glucose 6-phosphate <=> D-Fructose 6-phosphate (R00771, EC 5.3.1.9). Catalysed by glucose-6-phosphate isomerase: pgi.
* Succinate <=> Fumarate. Quinone + Succinate <=> Hydroquinone + Fumarate (R02164, EC 1.3.5.1). Catalysed by succinate dehydrogenase flavoprotein subunit: frdA (Hac_0377); succinate dehydrogenase iron-sulfur subunit: frdB (Hac_0376); succinate dehydrogenase subunit C: frdC (Hac_0378).
* Fe-coproporphyrin III <=> Coproporphyrin III. Fe-coproporphyrin III + 2 H+ <=> Coproporphyrin III + Fe2+ (R11329, EC 4.99.1.9). Catalysed by protoporphyrin/coproporphyrin ferrochelatase: hemH.
* Aminofructose 6-phosphate <=> Iminoerythrose 4-phosphate. Aminofructose 6-phosphate + D-Ribose 5-phosphate <=> Iminoerythrose 4-phosphate + Sedoheptulose 7-phosphate (R06590, EC 2.2.1.1). Catalysed by transketolase: tktA.
* AMP <=> ADP. ATP + AMP <=> 2 ADP (R00127, EC 2.7.4.3). Catalysed by adenylate kinase: adk (Hac_0834).
* IMP <=> Xanthosine 5'-phosphate. IMP + NAD+ + H2O <=> Xanthosine 5'-phosphate + NADH + H+ (R01130, EC 1.1.1.205). Catalysed by IMP dehydrogenase: guaB (Hac_1197).
* Xanthosine 5'-phosphate <=> Xanthine. Xanthosine 5'-phosphate + Diphosphate <=> Xanthine + 5-Phospho-alpha-D-ribose 1-diphosphate (R02142, EC 2.4.2.22). Catalysed by xanthine phosphoribosyltransferase: gpt (Hac_0684).
* Xanthosine 5'-phosphate <=> Xanthosine. Xanthosine 5'-phosphate + H2O <=> Xanthosine + Orthophosphate (R02719, EC 3.1.3.5). Catalysed by 5'/3'-nucleotidase: surE (Hac_1085).
* Xanthosine <=> Xanthine. Xanthosine + Orthophosphate <=> Xanthine + alpha-D-Ribose 1-phosphate (R02297, EC 2.4.2.1). Catalysed by purine-nucleoside phosphorylase: deoD (Hac_0400).
* L-Asparagine <=> L-Aspartate. L-Asparagine + H2O <=> L-Aspartate + Ammonia (R00485, EC 3.5.1.1). Catalysed by L-asparaginase: ansB (Hac_0948).
* Ethanol <=> Acetaldehyde. Ethanol + NADP+ <=> Acetaldehyde + NADPH + H+ (R00746, EC 1.1.1.2). Catalysed by alcohol dehydrogenase (NADP+): adhA (Hac_0437).
* L-Leucine <=> 4-Methyl-2-oxopentanoate. L-Leucine + 2-Oxoglutarate <=> 4-Methyl-2-oxopentanoate + L-Glutamate (R01090, EC 2.6.1.42). Catalysed by branched-chain amino acid aminotransferase: ilvE.
* beta-D-Glucose <=> beta-D-Glucose 6-phosphate. ATP + beta-D-Glucose <=> ADP + beta-D-Glucose 6-phosphate (R01600, EC 2.7.1.2). Catalysed by glucokinase: glk.
* Apo-[acyl-carrier protein] <=> Acyl-carrier protein. CoA + Apo-[acyl-carrier protein] <=> Adenosine 3',5'-bisphosphate + Acyl-carrier protein (R01625, EC 2.7.8.7). Catalysed by holo-[acyl-carrier protein] synthase: Hac_0830.
* alpha-D-Glucose <=> alpha-D-Glucose 6-phosphate. ATP + alpha-D-Glucose <=> ADP + alpha-D-Glucose 6-phosphate (R01786, EC 2.7.1.2). Catalysed by glucokinase: glk.
* 5-Phosphoribosylamine <=> 5'-Phosphoribosylglycinamide. ATP + 5-Phosphoribosylamine + Glycine <=> ADP + Orthophosphate + 5'-Phosphoribosylglycinamide (R04144, EC 6.3.4.13). Catalysed by phosphoribosylamine---glycine ligase: purD (Hac_1595).
* 1-(5'-Phosphoribosyl)-5-amino-4-(N-succinocarboxamide)-imidazole <=> 1-(5'-Phosphoribosyl)-5-amino-4-imidazolecarboxamide. 1-(5'-Phosphoribosyl)-5-amino-4-(N-succinocarboxamide)-imidazole <=> Fumarate + 1-(5'-Phosphoribosyl)-5-amino-4-imidazolecarboxamide (R04559, EC 4.3.2.2). Catalysed by adenylosuccinate lyase: purB (Hac_0429).
* 2-Octaprenyl-6-methoxy-1,4-benzoquinone <=> 2-Octaprenyl-3-methyl-6-methoxy-1,4-benzoquinone. 2-Octaprenyl-6-methoxy-1,4-benzoquinone + S-Adenosyl-L-methionine <=> 2-Octaprenyl-3-methyl-6-methoxy-1,4-benzoquinone + S-Adenosyl-L-homocysteine (R04990). Catalysed by demethylmenaquinone methyltransferase / 2-methoxy-6-polyprenyl-1,4-benzoquinol methylase: ubiE.
* UDP-glucose <=> D-Glucose 1-phosphate. UTP + D-Glucose 1-phosphate <=> Diphosphate + UDP-glucose (R00289, EC 2.7.7.9). Catalysed by UTP--glucose-1-phosphate uridylyltransferase: galU (Hac_1068).

Other genes on the map:
* plsX (Hac_0386): fatty acid/phospholipid synthesis protein [K03621; EC 2.3.1.274]
* Hac_0661: beta-alanine synthetase [K12251; EC 3.5.1.53]

Modules complete in this genome:
* Cysteine biosynthesis, serine => cysteine (M00021)
* Shikimate pathway, phosphoenolpyruvate + erythrose-4P => chorismate (M00022)
* Tryptophan biosynthesis, chorismate => tryptophan (M00023)
* Threonine biosynthesis, aspartate => homoserine => threonine (M00018)
* Heme biosynthesis, plants and bacteria, glutamate => heme (M00121)
